One subsystem of 1034346.9 (emmamglass/ProbioticsAndWomensHealth), a genome-scale metabolic model of Dielma fastidiosa: 10 reactions and 7 genes.
The model file names no subsystems; reactions are grouped by the subsystem or pathway that their identifiers have in BiGG, VMH, KEGG or MetaCyc, so a group may be only a fragment of its pathway.
Identifiers like cst:CLOST_2409 are KEGG genes, often of other species, which seem to stand in for this genome's matching genes.

1. 2.7.1.35 (Plastidal), EC 2.7.1.-
   Pyridoxol + ATP ⇌ Pyridoxine phosphate + ADP + H+  (cytosol)
   Genes: cst:CLOST_2409

2. 1.4.3.5 (Plastidal)
   O2 + Pyridoxine phosphate → Pyridoxal phosphate + H2O2  (cytosol)
   Genes: elm:ELI_2115 or aui:APT62_02020

3. Rxnbwi-11.D, EC 2.7.1.35
   Pyridoxal + ATP ⇌ Pyridoxal phosphate + ADP + H+  (cytosol)
   Genes: cst:CLOST_2409

4. 2.7.1.35 (Plastidal)
   PM + ATP ⇌ Pyridoxamine phosphate + ADP + H+  (cytosol)
   Genes: cst:CLOST_2409

5. 1.4.3.5 (Plastidal)
   H2O + O2 + Pyridoxamine phosphate → NH3 + Pyridoxal phosphate + H2O2  (cytosol)
   Genes: elm:ELI_2115 or aui:APT62_02020

6. PYRIDOXINE-4-DEHYDROGENASE-RXN, EC 1.1.1.65
   NADP + Pyridoxol ⇌ NADPH + H+ + Pyridoxal  (cytosol)
   Genes: bur:Bcep18194_B2855 or hau:Haur_0446

7. O-Phospho-4-hydroxy-L-threonine:2-oxoglutarate aminotransferase, EC 2.6.1.52
   4-(Phosphonooxy)-threonine + 2-Oxoglutarate ⇌ 2-Oxo-3-hydroxy-4-phosphobutanoate + L-Glutamate  (cytosol)
   Genes: rch:RUM_03920

8. O-Phospho-4-hydroxy-L-threonine phospho-lyase (adding water), EC 4.2.3.1
   H2O + 4-(Phosphonooxy)-threonine → 4-Hydroxy-L-threonine + Phosphate  (cytosol)
   Genes: gmo:NCTC11323_00298

9. Pyridoxine:oxygen oxidoreductase (deaminating), EC 1.1.3.12, 1.4.3.5
   O2 + Pyridoxol → H2O2 + Pyridoxal  (cytosol)
   Genes: elm:ELI_2115 or aui:APT62_02020

10. Pyridoxamine:oxygen oxidoreductase (deaminating), EC 1.4.3.5
   PM + H2O + O2 → NH3 + H2O2 + Pyridoxal  (cytosol)
   Genes: elm:ELI_2115 or aui:APT62_02020

Subsystem: Vitamin B6 metabolism